One subsystem of Metabolic_model_2008_MOPS_glycerol_lb1000_GPR (medeirosfilho1/Integration-paeruginosa), a genome-scale metabolic model of Pseudomonas aeruginosa PAO1: 6 reactions and 3 genes.
The model file names no subsystems; reactions are grouped by the subsystem or pathway that their identifiers have in BiGG, VMH, KEGG or MetaCyc, so a group may be only a fragment of its pathway.

- 3-Phospho-D-glycerate + NAD+ → 3-Phosphohydroxypyruvate + H+ + NADH in the cytosol. phosphoglycerate dehydrogenase (EC 1.1.1.95), no gene assigned.
- 3-Phosphohydroxypyruvate + L-Glutamate → 2-Oxoglutarate + O-Phospho-L-serine in the cytosol. phosphoserine transaminase (EC 2.6.1.52), no gene assigned.
- H2O + O-Phospho-L-serine → Phosphate + L-Serine in the cytosol. phosphoserine phosphatase (L-serine) (EC 3.1.3.3), no gene assigned.
- L-Serine → Ammonium + Pyruvate in the cytosol. L-serine deaminase (EC 4.3.1.15, 4.3.1.17, 4.3.1.19), encoded by sdaA [PA2443] or sdaB [PA5379].
- D-Serine → Ammonium + Pyruvate in the cytosol. D-serine deaminase (EC 4.3.1.18), encoded by dsdA [PA3357].
- NAD+ + L-Threonine → L-2-Amino-3-oxobutanoate + H+ + NADH in the cytosol. L-threonine dehydrogenase (w/ AOBUTDs) (EC 1.1.1.103), no gene assigned.

Subsystem: Glycine and Serine Metabolism